# De Novo Triacylglycerol Biosynthesis TG(i-24:0/a-17:0/i-14:0) (SMP0111796, PW112839)

Organism: Bos taurus
Category: Metabolite Pathway / Metabolic
Propagated by homology from SMP0042905

## Reactions
1. NADH + Dihydroxyacetone phosphate + Hydrogen Ion => NAD + Glycerol 3-phosphate; catalyst: Glycerol-3-phosphate dehydrogenase [NAD(+)], cytoplasmic (GPD1)
2. Isotetracosanoyl-CoA + Glycerol 3-phosphate => Coenzyme A + LPA(i-24:0/0:0); catalyst: Dihydroxyacetone phosphate acyltransferase (GNPAT)
3. Transport: LPA(i-24:0/0:0) [Mitochondrial Outer Membrane] => LPA(i-24:0/0:0) [Endoplasmic Reticulum Membrane]
4. Anteisoheptadecanoyl-CoA + LPA(i-24:0/0:0) => Coenzyme A + PA(i-24:0/a-17:0); catalyst: 1-acyl-sn-glycerol-3-phosphate acyltransferase alpha (AGPAT1)
5. Water + PA(i-24:0/a-17:0) => DG(i-24:0/a-17:0/0:0) + Phosphate; catalyst: Lipin 1 (LPIN1)
6. Isotetradecanoyl-CoA + DG(i-24:0/a-17:0/0:0) => Coenzyme A + TG(i-24:0/a-17:0/i-14:0); catalyst: Diacylglycerol O-acyltransferase 1 (DGAT1)

## Linked pathways
Glycolysis via Dihydroxyacetone phosphate

## Proteins
Glycerol-3-phosphate dehydrogenase [NAD(+)], cytoplasmic (GPD1, Q5EA88); Dihydroxyacetone phosphate acyltransferase (GNPAT, A4IF87); Lipin 1 (LPIN1, E1BPE8); Diacylglycerol O-acyltransferase 1 (DGAT1, Q8MK44); 1-acyl-sn-glycerol-3-phosphate acyltransferase alpha (AGPAT1, Q95JH2)

## Metabolites
Anteisoheptadecanoyl-CoA; Coenzyme A; DG(i-24:0/a-17:0/0:0); Dihydroxyacetone phosphate; Glycerol 3-phosphate; Hydrogen Ion; Isotetracosanoyl-CoA; Isotetradecanoyl-CoA; LPA(i-24:0/0:0); NAD; NADH; PA(i-24:0/a-17:0); Phosphate; TG(i-24:0/a-17:0/i-14:0); Water

## Description
A triglyceride (TG, triacylglycerol, TAG, or triacylglyceride) is an ester derived from glycerol and three fatty acids. Triglycerides are the main constituents of body fat in humans and other animals, as well as vegetable fat. They are also present in the blood to enable the bidirectional transference of adipose fat and blood glucose from the liver, and are a major component of human skin oils (Wikipedia). De novo biosynthesis of triglycerides is also known as the phosphatidic acid pathway, and it is mainly associated with the liver and adipose tissue. All membrane-localized enzymes are coloured dark green in the image. First, dihydroxyacetone phosphate (or glycerone phosphate) from glycolysis is used by the cytosolic enzyme glycerol-3-phosphate dehydrogenase [NAD(+)] to synthesize sn-glycerol 3-phosphate. Second, the mitochondrial outer membrane enzyme glycerol-3-phosphate acyltransferase esterifies an acyl-group to the sn-1 position of sn-glycerol 3-phosphate to form 1-acyl-sn-glycerol 3-phosphate (lysophosphatidic acid or LPA). The next three steps are localized to the endoplasmic reticulum membrane. The enzyme 1-acyl-sn-glycerol-3-phosphate acyltransferase converts LPA into phosphatidic acid (1,2-diacyl-sn-glycerol 3-phosphate) by esterifying an acyl-group to the sn-2 position of the glycerol backbone. Next, magnesium-dependent phosphatidate phosphatase catalyzes the conversion of phosphatidic acid into diacylglycerol. Last, the enzyme diacylglycerol O-acyltransferase synthesizes triacylglycerol from diacylglycerol and a fatty acyl-CoA.

## References
PMID 8944226, PMID 16305752, PMID 11860120, PMID 19393038, PMID 11827942, PMID 12077321